One subsystem of AGORA2 Lachnoclostridium nov ERR171273, a genome-scale metabolic model of Lachnoclostridium nov ERR171273, version 2.01: 7 reactions and 4 genes.
Reactions are grouped by the subsystem they have in other AGORA2 strains.

reaction | equation | compartment | EC | gene rule | PMID
ATP synthase (four protons for one ATP) | ADP [cytoplasm] + 4 proton [extracellular] + hydrogenphosphate [cytoplasm] -> ATP [cytoplasm] + Water [cytoplasm] + 3 proton [cytoplasm] | several | 3.6.3.14 | unknown genes and ERR171273.contigs.RAST.CDS.2021 and unknown genes | -
Dimethyl sulfoxide reductase (Menaquinol 8) | Dimethyl sulfoxide + Menaquinol 8 -> Dimethyl sulfide + Water + Menaquinone 8 | cytoplasm | 1.8.5.3 | unknown genes and ERR171273.contigs.RAST.CDS.1071 | -
Dimethyl sulfoxide reductase (Demethylmenaquinol 8) | 2-Demethylmenaquinol 8 + Dimethyl sulfoxide -> 2-Demethylmenaquinone 8 + Dimethyl sulfide + Water | cytoplasm | 1.8.5.3 | unknown gene and ERR171273.contigs.RAST.CDS.1071 and unknown gene | -
NADH dehydrogenase (ubiquinone-8 & 3.5 protons) | 4.5 proton [cytoplasm] + Nicotinamide adenine dinucleotide - reduced [cytoplasm] + Ubiquinone-8 [cytoplasm] -> 3.5 proton [extracellular] + Nicotinamide adenine dinucleotide [cytoplasm] + Ubiquinol-8 [cytoplasm] | several | 1.6.5.3 | unknown genes and ERR171273.contigs.RAST.CDS.950 and unknown genes | -
Nitrate reductase (Ubiquinol-8) | 2 proton [cytoplasm] + Nitrate [cytoplasm] + Ubiquinol-8 [cytoplasm] -> Water [cytoplasm] + 2 proton [extracellular] + Nitrite [cytoplasm] + Ubiquinone-8 [cytoplasm] | several | 1.7.99.4 | unknown genes and ERR171273.contigs.RAST.CDS.55 and unknown gene | -
Trimethylamine N-oxide reductase (menaquinol 8) | proton + Menaquinol 8 + Trimethylamine N-oxide -> Water + Menaquinone 8 + trimethylamine | cytoplasm | 1.6.6.9 | unknown gene and ERR171273.contigs.RAST.CDS.1071 and unknown gene | -
Trimethylamine N-oxide reductase (demethylmenaquinol 8) | 2-Demethylmenaquinol 8 + proton + Trimethylamine N-oxide -> 2-Demethylmenaquinone 8 + Water + trimethylamine | cytoplasm | 1.6.6.9 | unknown gene and ERR171273.contigs.RAST.CDS.1071 and unknown gene | -

Subsystem: Respiration